One subsystem of AGORA2 Bacillus cereus VD166, a genome-scale metabolic model of Bacillus cereus VD166, version 2.01: 23 reactions and 52 genes.

- Aminoacetaldehyde + Water + Nicotinamide adenine dinucleotide <-> Glycine + 2 proton + Nicotinamide adenine dinucleotide - reduced in the cytosol. aldehyde dehydrogenase (aminoacetaldehyde, nad[c]) (EC 1.2.1.3), encoded by WP_000716484.1 or IK9_RS06710 or WP_000920973.1 or IK9_RS17890 or WP_000028375.1.
- (R)-Acetoin <-> (S)-Acetoin in the cytosol. (R)-Acetoin racemase, encoded by IK9_RS05230 or WP_000589974.1.
- Carbon dioxide + Nicotinamide adenine dinucleotide - reduced + Succinyl-CoA -> 2-Oxoglutarate + Coenzyme A + Nicotinamide adenine dinucleotide in the cytosol. 2-Oxogluterate synthase (EC 1.2.4.2, 1.8.1.4, 2.3.1.61), encoded by IK9_RS18000 or IK9_RS18005.
- D-Glyceraldehyde + proton + Nicotinamide adenine dinucleotide - reduced <-> Glycerol + Nicotinamide adenine dinucleotide in the cytosol. alcohol dehydrogenase (glycerol) (EC 1.1.1.1), encoded by WP_001158674.1 or WP_000438850.1 or WP_000645267.1 or IK9_RS13535 or IK9_RS11720 or WP_000644512.1 or WP_001214234.1 or IK9_RS02625.
- butanol + Nicotinamide adenine dinucleotide <-> Butanal + proton + Nicotinamide adenine dinucleotide - reduced in the cytosol. alcohol dehydrogenase (butanol) (EC 1.1.1.-), encoded by (WP_001179093.1 or IK9_RS05930) and unknown gene.
- L-lactate -> Acetaldehyde + Formate in the cytosol. S lactate acetaldehyde lyase formate forming, encoded by IK9_RS15175.
- Acetaldehyde + Coenzyme A + Nicotinamide adenine dinucleotide <-> Acetyl-CoA + proton + Nicotinamide adenine dinucleotide - reduced in the cytosol. acetaldehyde dehydrogenase (acetylating) (EC 1.2.1.10), encoded by IK9_RS02625.
- Acetyl-CoA + Carboxybiotin-carboxyl-carrier protein -> Holocarboxylase (biotin covalent bound to Lys residue of apoC) + Malonyl-CoA in the cytosol. Acetyl-CoA:carbon-dioxide ligase (ADP-forming) (EC 6.4.1.2), encoded by IK9_RS01510 and IK9_RS01505.
- Acetyl-CoA + hydrogenphosphate <-> Acetyl phosphate + Coenzyme A in the cytosol. phosphotransacetylase (EC 2.3.1.8), encoded by IK9_RS22915 or WP_000067215.1.
- Acetate + ATP <-> Acetyl phosphate + ADP in the cytosol. acetate kinase (EC 2.7.2.1), encoded by WP_000034575.1 or IK9_RS01325.
- D-lactate + Nicotinamide adenine dinucleotide <-> proton + Nicotinamide adenine dinucleotide - reduced + Pyruvate in the cytosol. D-Lactate Dehydrogenase (EC 1.1.1.28), no gene assigned.
- 2-Oxobutanoate + proton + Pyruvate -> (S)-2-Aceto-2-hydroxybutanoate + Carbon dioxide in the cytosol. 2-aceto-2-hydroxybutanoate synthase (EC 2.2.1.6), encoded by WP_000103548.1 or WP_000095867.1 or WP_002204809.1.
- Coenzyme A + Pyruvate -> Acetyl-CoA + Formate in the cytosol. pyruvate formate lyase (EC 2.3.1.54), encoded by IK9_RS23960 or IK9_RS23955.
- Water + Pyruvate + Ubiquinone-8 -> Acetate + Carbon dioxide + Ubiquinol-8 in the cytosol. pyruvate oxidase (EC 1.2.2.2), encoded by IK9_RS12985.
- Acetate + Diphosphate -> Acetyl phosphate + hydrogenphosphate in the cytosol. Pyrophosphate:acetate phosphotransferase, encoded by WP_000113951.1 or IK9_RS24370.
- proton + Pyruvate -> Acetaldehyde + Carbon dioxide in the cytosol. pyruvate decarboxylase (EC 4.1.1.1), encoded by IK9_RS12455 or IK9_RS12455.
- proton + O2 + hydrogenphosphate + Pyruvate -> Acetyl phosphate + Carbon dioxide + Hydrogen peroxide in the cytosol. pyruvate oxidase (EC 1.2.3.3), encoded by WP_000467256.1.
- 2 Ferricytochrome c + L-lactate -> 2 Ferrocytochrome C + 2 proton + Pyruvate in the cytosol. L-Lactate dehydrogenase, irreversible, encoded by WP_000820649.1 or IK9_RS15045 or WP_000715321.1 or WP_000715341.1 or IK9_RS21100 or IK9_RS00125.
- L-lactate + Ubiquinone-8 -> Pyruvate + Ubiquinol-8 in the cytosol. L-Lactate dehydrogenase (ubiquinone) (EC 1.1.2.3), encoded by IK9_RS15045 or WP_000820649.1 or IK9_RS00125 or IK9_RS21100 or WP_000715341.1 or WP_000715321.1.
- L-lactate + Menaquinone 8 -> Menaquinol 8 + Pyruvate in the cytosol. L-Lactate dehydrogenase (menaquinone) (EC 1.1.2.3), encoded by IK9_RS15045 or WP_000820649.1 or IK9_RS21100 or WP_000715341.1 or IK9_RS00125 or WP_000715321.1.
- L-malate + Nicotinamide adenine dinucleotide phosphate -> Carbon dioxide + Nicotinamide adenine dinucleotide phosphate - reduced + Pyruvate in the cytosol. Malic Enzyme (NADP) (EC 1.1.1.40), encoded by IK9_RS28990 or IK9_RS01495.
- Dihydroxyacetone phosphate -> methylglyoxal + hydrogenphosphate in the cytosol. Methylglyoxal Synthase (EC 4.2.3.3), encoded by IK9_RS16615 or WP_000684765.1.
- Reduced glutathione + methylglyoxal -> (R)-S-lactoylglutathionate(1-) in the cytosol. Lactoylglutathione Lyase (EC 4.4.1.5), encoded by IK9_RS20080 or IK9_RS09125 or WP_002195179.1 or IK9_RS22020 or WP_001271013.1 or WP_000581467.1.

Genes: WP_000716484.1, IK9_RS06710, WP_000920973.1, IK9_RS17890, WP_000028375.1, IK9_RS02625, IK9_RS01510, IK9_RS01505, WP_000103548.1, WP_000095867.1, WP_002204809.1, WP_000034575.1, IK9_RS01325, IK9_RS05230, WP_000589974.1, IK9_RS18000, IK9_RS18005, WP_001158674.1, WP_000438850.1, WP_000645267.1, IK9_RS13535, IK9_RS11720, WP_000644512.1, WP_001214234.1, WP_001179093.1, IK9_RS05930, IK9_RS15175, IK9_RS20080, IK9_RS09125, WP_002195179.1, IK9_RS22020, WP_001271013.1, WP_000581467.1, WP_000820649.1, IK9_RS15045, WP_000715321.1, WP_000715341.1, IK9_RS21100, IK9_RS00125, IK9_RS28990, IK9_RS01495, IK9_RS16615, WP_000684765.1, IK9_RS23960, IK9_RS23955, IK9_RS12985, WP_000113951.1, IK9_RS24370, IK9_RS22915, WP_000067215.1, IK9_RS12455, WP_000467256.1

Subsystem: Pyruvate metabolism